gapfilled_cpd00056_c0 (C-CoMP-STC/GEM-mit1002): D-Alanine metabolism
Organism: an organism or community that the file does not name
3 reactions and 3 genes.
The model file names no subsystems; reactions are grouped by the subsystem or pathway that their identifiers have in BiGG, VMH, KEGG or MetaCyc, so a group may be only a fragment of its pathway.

1. alanine racemase (rxn00283_c0), EC 5.1.1.1
   L-Alanine ⇌ D-Alanine  (cytosol)
   Genes: 527

2. D-Alanine:2-oxoglutarate aminotransferase (rxn00849_c0), EC 2.6.1.21
   2-Oxoglutarate + D-Alanine ⇌ Pyruvate + D-Glutamate  (cytosol)
   Genes: 2211

3. D-AlanineD-Alanine ligase (ADP-forming) (rxn00851_c0), EC 6.3.2.4
   ATP + 2 D-Alanine → ADP + Phosphate + H+ + Ala-Ala  (cytosol)
   Genes: 2920

Genes: 2211, 527, 2920